Cardiolipin Biosynthesis CL(18:1(9Z)/22:6(4Z,7Z,10Z,13Z,16Z,19Z)/18:0/18:4(6Z,9Z,12Z,15Z)) (SMP0293795)

Organism: Mus musculus
Category: Metabolite Pathway / Metabolic

Description
Cardiolipin (CL) is an important component of the inner mitochondrial membrane where it constitutes about 20% of the total lipid composition. It is essential for the optimal function of numerous enzymes that are involved in mitochondrial energy metabolism (Wikipedia). Cardiolipin biosynthesis occurs mainly in the mitochondria, but there also exists an alternative synthesis route for CDP-diacylglycerol that takes place in the endoplasmic reticulum. This second route may supplement this pathway. All membrane-localized enzymes are coloured dark green in the image. First, dihydroxyacetone phosphate (or glycerone phosphate) from glycolysis is used by the cytosolic enzyme glycerol-3-phosphate dehydrogenase [NAD(+)] to synthesize sn-glycerol 3-phosphate. Second, the mitochondrial outer membrane enzyme glycerol-3-phosphate acyltransferase esterifies an acyl-group to the sn-1 position of sn-glycerol 3-phosphate to form 1-acyl-sn-glycerol 3-phosphate (lysophosphatidic acid or LPA). Third, the enzyme 1-acyl-sn-glycerol-3-phosphate acyltransferase converts LPA into phosphatidic acid (PA or 1,2-diacyl-sn-glycerol 3-phosphate) by esterifying an acyl-group to the sn-2 position of the glycerol backbone. PA is then transferred to the inner mitochondrial membrane to continue cardiolipin synthesis. Fourth, magnesium-dependent phosphatidate cytidylyltransferase catalyzes the conversion of PA into CDP-diacylglycerol. Fifth, CDP-diacylglycerol--glycerol-3-phosphate 3-phosphatidyltransferase synthesizes phosphatidylglycerophosphate (PGP). Sixth, phosphatidylglycerophosphatase and protein-tyrosine phosphatase dephosphorylates PGP to form phosphatidylglycerol (PG). Last, cardiolipin synthase catalyzes the synthesis of cardiolipin by transferring a phosphatidyl group from a second CDP-diacylglycerol to PG. It requires a divalent metal cation cofactor.

Proteins
Glycerol-3-phosphate dehydrogenase [NAD(+)], cytoplasmic (Gpd1, P13707); Glycerol-3-phosphate dehydrogenase [NAD(+)], cytoplasmic (Gpd1, Q5DTS5); 1-Acyl-sn-glycerol-3-phosphate acyltransferase epsilon (Agpat5, Q9D1E8); 1-acyl-sn-glycerol-3-phosphate acyltransferase epsilon (Agpat5, Q8CGN6); Phosphatidate cytidylyltransferase 2 (Cds2, Q99L43); Phosphatidate cytidylyltransferase 2 (Cds2, Q6NSU1); CDP-diacylglycerol--glycerol-3-phosphate 3-phosphatidyltransferase, mitochondrial (Pgs1, Q8BHF7); CDP-diacylglycerol--glycerol-3-phosphate 3-phosphatidyltransferase, mitochondrial (Pgs1, Q8R4R7); Phosphatidylglycerophosphatase and protein-tyrosine phosphatase 1 (Ptpmt1, Q66GT5); Phosphatidylglycerophosphatase and protein-tyrosine phosphatase 1 (Ptpmt1, Q9D622); Glycerol-3-phosphate acyltransferase; Cardiolipin synthase

Genes in the diagram
Gpam, Crls1

Metabolites
CDP-DG(18:1(9Z)/22:6(4Z,7Z,10Z,13Z,16Z,19Z)); Coenzyme A; Cytidine monophosphate; Cytidine triphosphate; Dihydroxyacetone phosphate; Docosahexaenoyl-CoA; Glycerol 3-phosphate; Hydrogen Ion; LysoPA(18:1(9Z)/0:0); NAD; NADH; Oleoyl-CoA; PA(18:1(9Z)/22:6(4Z,7Z,10Z,13Z,16Z,19Z)); PG(16:0/16:0); PGP(18:1(9Z)/22:6(4Z,7Z,10Z,13Z,16Z,19Z)); Phosphate; Pyrophosphate; Water

Reactions among these elements
1. Dihydroxyacetone phosphate + NADH => Glycerol 3-phosphate + NAD; catalyst: Glycerol-3-phosphate dehydrogenase [NAD(+)], cytoplasmic (Gpd1)
2. Oleoyl-CoA + Glycerol 3-phosphate => Coenzyme A + LysoPA(18:1(9Z)/0:0); catalyst: Glycerol-3-phosphate acyltransferase (Gpam), glycerol-3-phosphate acyltransferase
3. LysoPA(18:1(9Z)/0:0) + Docosahexaenoyl-CoA => PA(18:1(9Z)/22:6(4Z,7Z,10Z,13Z,16Z,19Z)) + Coenzyme A; catalyst: 1-Acyl-sn-glycerol-3-phosphate acyltransferase epsilon (Agpat5)
4. Cytidine triphosphate + PA(18:1(9Z)/22:6(4Z,7Z,10Z,13Z,16Z,19Z)) => Pyrophosphate + CDP-DG(18:1(9Z)/22:6(4Z,7Z,10Z,13Z,16Z,19Z)); catalyst: Phosphatidate cytidylyltransferase 2 (Cds2)
5. CDP-DG(18:1(9Z)/22:6(4Z,7Z,10Z,13Z,16Z,19Z)) + Glycerol 3-phosphate => PGP(18:1(9Z)/22:6(4Z,7Z,10Z,13Z,16Z,19Z)) + Cytidine monophosphate; catalyst: CDP-diacylglycerol--glycerol-3-phosphate 3-phosphatidyltransferase, mitochondrial (Pgs1)

References
PMID 3027100, PMID 3755721, PMID 3015943, PMID 1721057, PMID 16682971, PMID 16141072